Pentose phosphate pathway in Bacillus subtilis subsp. subtilis str. 168
Subsystem of Bacillus subtilis subsp. subtilis str. 168_GCF_032681245.1.seed (wupeng1998/PEAR), a genome-scale metabolic model of Bacillus subtilis subsp. subtilis str. 168. It holds 19 reactions and 19 genes.
The model file names no subsystems; reactions are grouped by the subsystem or pathway that their identifiers have in BiGG, VMH, KEGG or MetaCyc, so a group may be only a fragment of its pathway.

1. beta-D-Glucose:NAD+ 1-oxoreductase (rxn01108_c0), EC 1.1.1.118, 1.1.1.47
   NAD + beta-D-Glucose ⇌ NADH + H+ + Gluconolactone  (cytosol)
   Genes: WP_003246415.1 or WP_003246720.1

2. beta-D-Glucose:NADP+ 1-oxoreductase (rxn01109_c0), EC 1.1.1.119, 1.1.1.47
   NADP + beta-D-Glucose ⇌ NADPH + H+ + Gluconolactone  (cytosol)
   Genes: WP_003246415.1 or WP_003246720.1

3. D-Glucono-1,5-lactone lactonohydrolase (rxn01107_c0), EC 3.1.1.17
   H2O + Gluconolactone → H+ + GLCN  (cytosol)
   Genes: WP_003228493.1

4. ATP:D-Gluconate 6-phosphotransferase (rxn01275_c0), EC 2.7.1.12
   ATP + GLCN → ADP + H+ + 6-Phospho-D-gluconate  (cytosol)
   Genes: WP_009968422.1

5. 6-Phospho-D-gluconate:NADP+ 2-oxidoreductase (decarboxylating) (rxn01115_c0), EC 1.1.1.351, 1.1.1.44
   NADP + 6-Phospho-D-gluconate → NADPH + CO2 + D-Ribulose5-phosphate  (cytosol)
   Genes: WP_003243876.1 or WP_003229961.1 or WP_003230365.1

6. D-ribose-5-phosphate aldose-ketose-isomerase (rxn00777_c0), EC 5.3.1.6
   ribose-5-phosphate ⇌ D-Ribulose5-phosphate  (cytosol)
   Genes: WP_003221910.1

7. D-Ribulose-5-phosphate 3-epimerase (rxn01116_c0), EC 5.1.3.1
   D-Ribulose5-phosphate ⇌ D-Xylulose5-phosphate  (cytosol)
   Genes: WP_003232058.1

8. Sedoheptulose-7-phosphate:D-glyceraldehyde-3-phosphate glycolaldehyde transferase (rxn01200_c0), EC 2.2.1.1
   Glyceraldehyde3-phosphate + Sedoheptulose7-phosphate ⇌ ribose-5-phosphate + D-Xylulose5-phosphate  (cytosol)
   Genes: WP_003245397.1

9. ATP:D-ribose-5-phosphate diphosphotransferase (rxn00770_c0), EC 2.7.6.1
   ATP + ribose-5-phosphate ⇌ AMP + H+ + PRPP  (cytosol)
   Genes: WP_003218353.1

10. D-Ribose 1,5-phosphomutase (rxn00778_c0), EC 5.4.2.2, 5.4.2.7
   Ribose 1-phosphate ⇌ ribose-5-phosphate  (cytosol)
   Genes: WP_003230444.1

11. D-arabino-hex-3-ulose-6-phosphate formaldehyde-lyase (D-ribulose-5-phosphate-forming) (rxn03643_c0), EC 4.1.2.43
   Formaldehyde + D-Ribulose5-phosphate ⇌ D-arabino-6-Phospho-hex-3-ulose  (cytosol)
   Genes: WP_003246452.1

12. ATP:D-ribose 5-phosphotransferase (rxn00772_c0), EC 2.7.1.15
   ATP + D-Ribose → ADP + H+ + ribose-5-phosphate  (cytosol)
   Genes: WP_009968280.1

13. ATP:2-dehydro-3-deoxy-D-gluconate 6-phosphotransferase (rxn01123_c0), EC 2.7.1.178, 2.7.1.45
   ATP + 2-keto-3-deoxygluconate → ADP + H+ + 2-Keto-3-deoxy-6-phosphogluconate  (cytosol)
   Genes: WP_003230727.1

14. 2-dehydro-3-deoxy-D-gluconate-6-phosphate D-glyceraldehyde-3-phosphate-lyase (rxn03884_c0), EC 4.1.2.-, 4.1.2.14
   2-Keto-3-deoxy-6-phosphogluconate ⇌ Pyruvate + Glyceraldehyde3-phosphate  (cytosol)
   Genes: WP_003230732.1

15. sedoheptulose-7-phosphate:D-glyceraldehyde-3-phosphate glyceronetransferase (rxn01333_c0), EC 2.2.1.2
   Glyceraldehyde3-phosphate + Sedoheptulose7-phosphate ⇌ D-fructose-6-phosphate + D-Erythrose4-phosphate  (cytosol)
   Genes: WP_003227626.1

16. 2-deoxy-D-ribose-5-phosphate acetaldehyde-lyase (D-glyceraldehyde-3-phosphate-forming) (rxn00784_c0), EC 4.1.2.4
   deoxyribose-5-phosphate ⇌ Acetaldehyde + Glyceraldehyde3-phosphate  (cytosol)
   Genes: WP_003244069.1

17. 6-Phospho-D-glucono-1,5-lactone lactonohydrolase (rxn01476_c0), EC 3.1.1.31
   H2O + 6-phospho-D-glucono-1-5-lactone → H+ + 6-Phospho-D-gluconate  (cytosol)
   Genes: WP_003244689.1

18. 2-Deoxy-D-ribose 1-phosphate 1,5-phosphomutase (rxn01986_c0), EC 5.4.2.7
   deoxyribose-1-phosphate ⇌ deoxyribose-5-phosphate  (cytosol)
   Genes: WP_003230444.1

19. Deoxyribokinase (rxn01987_c0), EC 2.7.1.15
   ADP + H+ + deoxyribose-5-phosphate ⇌ ATP + Thyminose  (cytosol)
   Genes: WP_009968280.1

Genes: WP_003246415.1, WP_003246720.1, WP_003230732.1, WP_003221910.1, WP_009968280.1, WP_003230727.1, WP_003232058.1, WP_003246452.1, WP_003244689.1, WP_003227626.1, WP_003230444.1, WP_003244069.1, WP_003218353.1, WP_003243876.1, WP_003229961.1, WP_003230365.1, WP_003245397.1, WP_009968422.1, WP_003228493.1